One subsystem of PS_DRAM_gapfilled_D-Glucose (NJPBioInfoProjects/bf768_final_project_psimiae_database), a genome-scale metabolic model of an organism or community that the file does not name: 6 reactions and 6 genes.
The model file names no subsystems; reactions are grouped by the subsystem or pathway that their identifiers have in BiGG, VMH, KEGG or MetaCyc, so a group may be only a fragment of its pathway.

1. 3-Hydroxy-L-kynurenine hydrolase, EC 3.7.1.3
   H2O + 3-Hydroxy-L-kynurenine => L-Alanine + H+ + 3-Hydroxyanthranilate  (cytosol)
   Genes: GCF_000698265.1_ASM69826v1_genomic.fna_assembly_NZ_CP007637.1_4666_CDS

2. L-Kynurenine hydrolase, EC 3.7.1.3
   H2O + L-Kynurenine <=> L-Alanine + H+ + Anthranilate  (cytosol)
   Genes: GCF_000698265.1_ASM69826v1_genomic.fna_assembly_NZ_CP007637.1_4666_CDS

3. rxn02989
   2-Amino-3-carboxymuconate semialdehyde => H2O + Quinolinate  (cytosol)

4. Indole-3-acetamide amidohydrolase, EC 3.5.1.4
   H2O + Indole-3-acetamide => NH3 + Indoleacetate  (cytosol)
   Genes: GCF_000698265.1_ASM69826v1_genomic.fna_assembly_NZ_CP007637.1_3611_CDS and GCF_000698265.1_ASM69826v1_genomic.fna_assembly_NZ_CP007637.1_3501_CDS and GCF_000698265.1_ASM69826v1_genomic.fna_assembly_NZ_CP007637.1_4308_CDS and GCF_000698265.1_ASM69826v1_genomic.fna_assembly_NZ_CP007637.1_2932_CDS

5. L-tryptophan:oxygen 2,3-oxidoreductase (decyclizing), EC 1.13.11.52, 1.13.11.11
   O2 + L-Tryptophan => N-Formylkynurenine  (cytosol)
   Genes: GCF_000698265.1_ASM69826v1_genomic.fna_assembly_NZ_CP007637.1_4677_CDS

6. N-Formyl-L-kynurenine amidohydrolase, EC 3.5.1.9
   N-Formylkynurenine + H2O => L-Kynurenine + H+ + Formate  (cytosol)

Subsystem: Tryptophan metabolism